Thiamine metabolism in Lactobacillus coleohominis 101-4-CHN
Subsystem of AGORA 1.03 Lactobacillus coleohominis 101-4-CHN, a genome-scale metabolic model of Lactobacillus coleohominis 101-4-CHN. It holds 6 reactions and 6 genes.

reaction | equation | compartment | EC | gene rule | PMID
THZPSN: thiazole phosphate synthesis | ATP + L-cysteine + 1-deoxy-D-xylulose 5-phosphate + L-tyrosine → 4-Hydroxy-benzyl alcohol + 4-Methyl-5-(2-phosphoethyl)-thiazole + L-alanine + AMP + CO2 + H2O + H+ + Diphosphate | cytosol | - | unknown genes and (g.2455.peg.874 or g.2455.peg.710) and unknown genes | -
TMDPK: Thiamin Pyrophosphokinase (Ec 2.7.6.2) | ATP + Thiamin → AMP + H+ + Thiamine diphosphate | cytosol | 2.7.6.2 | g.2455.peg.1372 | -
TMN: thiaminase | H2O + Thiamin → 4-Amino-5-hydroxymethyl-2-methylpyrimidine + 4-Methyl-5-(2-hydroxyethyl)-thiazole + H+ | cytosol | 3.5.99.2 | g.2455.peg.1563 | -
HMPK1: hydroxymethylpyrimidine kinase (ATP) | 4-Amino-5-hydroxymethyl-2-methylpyrimidine + ATP → 4-Amino-2-methyl-5-phosphomethylpyrimidine + ADP + H+ | cytosol | 2.7.1.49 | 575594.3.peg.1212 | -
PMPK: phosphomethylpyrimidine kinase | 4-Amino-2-methyl-5-phosphomethylpyrimidine + ATP → 2-Methyl-4-amino-5-hydroxymethylpyrimidine diphosphate + ADP | cytosol | 2.7.4.7 | 575594.3.peg.1212 | -
TMPK: thiamine-phosphate kinase | ATP + Thiamin monophosphate → ADP + Thiamine diphosphate | cytosol | 2.7.4.16 | g.2455.peg.1218 | -

Genes: 575594.3.peg.1212, g.2455.peg.874, g.2455.peg.710, g.2455.peg.1372, g.2455.peg.1563, g.2455.peg.1218